Chorismate Biosynthesis (PW410666)

Organism: Serratia marcescens subsp. marcescens Db11
Category: Metabolic
Propagated by homology from PW000816

Description:
Chorismate is an intermediate in tyrosine, phenylalanine and tryptophan synthesis and a precursor for folic acid, ubiquinone, enterochelin and menaquinone. Three enzymes catalyze the first step in chorismate biosynthesis. Synthesis may be reduced by feedback inhibition of tyrosine, phenylalanine and tryptophan to the enzymes. The biosynthesis of chorismate starts with D-Erythrose-4-phosphate getting transformed into 3-deoxy-D-arabino-heptulosonate-7-phosphate through a phospho-2-dehydro-3-deoxyheptonate aldolase. This is followed by a 3-dehydroquinate synthase converting the 3-deoxy-D-arabino-heptulosonate-7-phosphate into a 3-dehydroquinate which in turn is conveted to 3-dehydroshikimate through a 3-dehydroquinate dehydratase. At this point 3-dehydroshikimate can be turned into Shikimic acid through 2 different reactions involving Quinate/shikimate dehydrogenase and shikimate dehydrogenase 2. Shikimic acid is phosphorylated by Shikimate kinase 2 into shikimate 3-phosphate. Shikimate 3- phophate and a phosphoenolpyruvic acid are then joined through a 3-phosphoshikimate 1-carboxyvinyltransferase to produce a 5-enoylpyruvyl-shikimate 3-phosphate while releasing a phosphate. This in turn produces our final product Chorismate through a chorismate synthase.